# Metabolic pathways - Myroides profundi (part 5 of 6)
KEGG pathway mpw01100
Organism: Myroides profundi (Prokaryotes > Bacteria > Bacteroidota > Myroides)
The steps and any description are KEGG's general ones. This genome's genes are matched to them by orthology.

[Further reactions]
* (4R)-4-Hydroxy-2-oxoglutarate <=> L-erythro-4-Hydroxyglutamate. L-erythro-4-Hydroxyglutamate + 2-Oxoglutarate <=> (4R)-4-Hydroxy-2-oxoglutarate + L-Glutamate (R05052, EC 2.6.1.1). Catalysed by aspartate aminotransferase: MPR_0429, MPR_2555.
* L-erythro-4-Hydroxyglutamate <=> L-1-Pyrroline-3-hydroxy-5-carboxylate. L-1-Pyrroline-3-hydroxy-5-carboxylate + NAD+ + 2 H2O <=> L-erythro-4-Hydroxyglutamate + NADH + H+ (R04444, EC 1.2.1.88). Catalysed by 1-pyrroline-5-carboxylate dehydrogenase: MPR_0425.
* L-erythro-4-Hydroxyglutamate <=> L-1-Pyrroline-3-hydroxy-5-carboxylate. L-1-Pyrroline-3-hydroxy-5-carboxylate + NADP+ + 2 H2O <=> L-erythro-4-Hydroxyglutamate + NADPH + H+ (R04445, EC 1.2.1.88). Catalysed by 1-pyrroline-5-carboxylate dehydrogenase: MPR_0425.
* L-erythro-4-Hydroxyglutamate <=> L-4-Hydroxyglutamate semialdehyde. L-erythro-4-Hydroxyglutamate + NADH + H+ <=> L-4-Hydroxyglutamate semialdehyde + NAD+ + H2O (R05051, EC 1.2.1.88). Catalysed by 1-pyrroline-5-carboxylate dehydrogenase: MPR_0425.
* Pyridoxine <=> Pyridoxine phosphate. ATP + Pyridoxine <=> ADP + Pyridoxine phosphate (R01909, EC 2.7.1.35). Catalysed by pyridoxine kinase: MPR_1065.
* Glycine <=> L-2-Amino-3-oxobutanoic acid. Acetyl-CoA + Glycine <=> CoA + L-2-Amino-3-oxobutanoic acid (R00371, EC 2.3.1.29). Catalysed by glycine C-acetyltransferase: MPR_1193, MPR_3519.
* Glycine <=> L-Threonine. L-Threonine <=> Glycine + Acetaldehyde (R00751, EC 4.1.2.48). Catalysed by threonine aldolase: MPR_1819, MPR_2637.
* L-Aspartate <=> D-Aspartate (R00491, EC 5.1.1.13). Catalysed by aspartate racemase: MPR_1654, MPR_2646.
* Acetate <=> Acetyl adenylate. ATP + Acetate <=> Diphosphate + Acetyl adenylate (R00316, EC 6.2.1.1). Catalysed by acetyl-CoA synthetase: MPR_1610.
* Acetyl adenylate <=> Acetyl-CoA. Acetyl adenylate + CoA <=> AMP + Acetyl-CoA (R00236, EC 6.2.1.1). Catalysed by acetyl-CoA synthetase: MPR_1610.
* Acetaldehyde <=> Acetate. Acetaldehyde + NAD+ + H2O <=> Acetate + NADH + H+ (R00710, EC 1.2.1.3). Catalysed by aldehyde dehydrogenase (NAD+): MPR_1482.
* alpha-D-Ribose 1,2-cyclic phosphate 5-phosphate <=> D-Ribose 1,5-bisphosphate. alpha-D-Ribose 1,2-cyclic phosphate 5-phosphate + H2O <=> D-Ribose 1,5-bisphosphate (R10205, EC 3.1.4.55). Catalysed by phosphoribosyl 1,2-cyclic phosphate phosphodiesterase: MPR_1538.
* Pyruvate <=> Acetyl-CoA. Pyruvate + CoA + NAD+ <=> Acetyl-CoA + CO2 + NADH + H+ (R00209, EC 1.2.1.104). Catalysed by pyruvate dehydrogenase E1 component subunit alpha: MPR_3204; pyruvate dehydrogenase E1 component subunit beta: MPR_0639; dihydrolipoyl dehydrogenase: MPR_0775, MPR_0826, MPR_1814; pyruvate dehydrogenase E2 component (dihydrolipoyllysine-residue acetyltransferase): MPR_3203.
* Pyruvate <=> (R)-Lactate. (R)-Lactate + Acceptor <=> Pyruvate + Reduced acceptor (R00297, EC 1.1.99.6). Catalysed by D-lactate dehydrogenase: MPR_2526.
* Pyruvate <=> (R)-Lactate. (R)-Lactate + NAD+ <=> Pyruvate + NADH + H+ (R00704, EC 1.1.1.28). Catalysed by D-lactate dehydrogenase: MPR_0461.
* L-Cysteate <=> 3-Sulfopyruvate. L-Cysteate + 2-Oxoglutarate <=> 3-Sulfopyruvate + L-Glutamate (R02433, EC 2.6.1.1). Catalysed by aspartate aminotransferase: MPR_0429, MPR_2555.
* D-Alanine <=> D-Alanyl-D-alanine. ATP + 2 D-Alanine <=> ADP + Orthophosphate + D-Alanyl-D-alanine (R01150, EC 6.3.2.4). Catalysed by D-alanine-D-alanine ligase: MPR_0766.
* Pyruvate <=> Mercaptopyruvate. Mercaptopyruvate + Thioredoxin <=> Hydrogen sulfide + Pyruvate + Thioredoxin disulfide (R03105, EC 2.8.1.2). Catalysed by thiosulfate/3-mercaptopyruvate sulfurtransferase: MPR_1048.
* 3-Sulfinylpyruvate <=> 3-Sulfino-L-alanine. 3-Sulfino-L-alanine + 2-Oxoglutarate <=> 3-Sulfinylpyruvate + L-Glutamate (R02619, EC 2.6.1.1). Catalysed by aspartate aminotransferase: MPR_0429, MPR_2555.
* L-Cysteine + [Enzyme]-cysteine <=> [Enzyme]-S-sulfanylcysteine. [Enzyme]-cysteine + L-Cysteine <=> [Enzyme]-S-sulfanylcysteine + L-Alanine (R07460, EC 2.8.1.7). Catalysed by cysteine desulfurase: MPR_1519.
* Mercaptopyruvate <=> L-Cysteine. L-Cysteine + 2-Oxoglutarate <=> Mercaptopyruvate + Glutamate (R00896, EC 2.6.1.1). Catalysed by aspartate aminotransferase: MPR_0429, MPR_2555.
* Methylglyoxal <=> Hydroxyacetone. Methylglyoxal + NADPH + H+ <=> Hydroxyacetone + NADP+ (R02528, EC 1.1.1.-). Catalysed by NADP-dependent alcohol dehydrogenase: MPR_0079.
* Phosphoenolpyruvate <=> Pyruvate. Nucleoside triphosphate + Pyruvate <=> NDP + Phosphoenolpyruvate (R02320, EC 2.7.1.40). Catalysed by pyruvate kinase: MPR_3522.
* 2-Oxoglutarate <=> Succinyl-CoA. 2-Oxoglutarate + CoA + NAD+ <=> Succinyl-CoA + CO2 + NADH + H+ (R08549, EC 1.2.1.105). Catalysed by 2-oxoglutarate dehydrogenase E1 component: MPR_0475; dihydrolipoyl dehydrogenase: MPR_0775, MPR_0826, MPR_1814; 2-oxoglutarate dehydrogenase E2 component (dihydrolipoamide succinyltransferase): MPR_0476, MPR_3056.
* D-Glutamate <=> D-Glutamine. D-Glutamine + H2O <=> D-Glutamate + Ammonia (R01579, EC 3.5.1.2). Catalysed by glutaminase: MPR_2790.
* 2-Hydroxy-2,4-pentadienoate <=> 2-Hydroxy-6-oxonona-2,4-diene-1,9-dioate. 2-Hydroxy-2,4-pentadienoate + Succinate <=> 2-Hydroxy-6-oxonona-2,4-diene-1,9-dioate + H2O (R02603, EC 3.7.1.14). Catalysed by 2-hydroxy-6-oxonona-2,4-dienedioate hydrolase: MPR_3327.
* (S)-3-Hydroxyisobutyrate <=> (S)-Methylmalonate semialdehyde. (S)-3-Hydroxyisobutyrate + NAD+ <=> (S)-Methylmalonate semialdehyde + NADH + H+ (R05066, EC 1.1.1.31). Catalysed by 3-hydroxyisobutyrate dehydrogenase: MPR_2719.
* (S)-Methylmalonate semialdehyde <=> Methylmalonate. (S)-Methylmalonate semialdehyde + NAD+ + H2O <=> Methylmalonate + NADH + H+ (R03869, EC 1.2.1.3). Catalysed by aldehyde dehydrogenase (NAD+): MPR_1482.
* (9Z,12Z,15Z)-Octadecatrienoic acid <=> Phosphatidylcholine. Phosphatidylcholine + H2O <=> 1-Acyl-sn-glycero-3-phosphocholine + (9Z,12Z,15Z)-Octadecatrienoic acid (R07859, EC 3.1.1.4). Catalysed by phospholipase A1/A2: MPR_1792.
* (9Z,12Z,15Z)-Octadecatrienoic acid <=> Phosphatidylcholine. Phosphatidylcholine + H2O <=> 2-Acyl-sn-glycero-3-phosphocholine + (9Z,12Z,15Z)-Octadecatrienoic acid (R07860, EC 3.1.1.32). Catalysed by phospholipase A1/A2: MPR_1792.
* Phenylpyruvate <=> 2-Hydroxyphenylacetate. Phenylpyruvate + Oxygen <=> 2-Hydroxyphenylacetate + CO2 (R01372, EC 1.13.11.27). Catalysed by 4-hydroxyphenylpyruvate dioxygenase: MPR_0174.
* L-Phenylalanine <=> L-Tyrosine. Tetrahydrobiopterin + L-Phenylalanine + Oxygen <=> Dihydrobiopterin + L-Tyrosine + H2O (R01795, EC 1.14.16.1). Catalysed by phenylalanine-4-hydroxylase: MPR_3254.
* Itaconate <=> Itaconyl-CoA. ATP + Itaconate + CoA <=> ADP + Orthophosphate + Itaconyl-CoA (R02404, EC 6.2.1.5). Catalysed by succinyl-CoA synthetase alpha subunit: MPR_1723; succinyl-CoA synthetase beta subunit: MPR_1447.
* Glycerone phosphate <=> Methylglyoxal. Glycerone phosphate <=> Methylglyoxal + Orthophosphate (R01016, EC 4.2.3.3). Catalysed by methylglyoxal synthase: MPR_1400.
* GTP <=> Guanosine 3'-diphosphate 5'-triphosphate. ATP + GTP <=> AMP + Guanosine 3'-diphosphate 5'-triphosphate (R00429, EC 2.7.6.5). Catalysed by GTP diphosphokinase / guanosine-3',5'-bis(diphosphate) 3'-diphosphatase: MPR_1134.
* Guanosine 3'-diphosphate 5'-triphosphate <=> Guanosine 3',5'-bis(diphosphate). Guanosine 3'-diphosphate 5'-triphosphate + H2O <=> Guanosine 3',5'-bis(diphosphate) + Orthophosphate (R03409, EC 3.6.1.11, 3.6.1.40). Catalysed by exopolyphosphatase / guanosine-5'-triphosphate,3'-diphosphate pyrophosphatase: MPR_1978.
* Guanosine 3',5'-bis(diphosphate) <=> GDP. Guanosine 3',5'-bis(diphosphate) + H2O <=> GDP + Diphosphate (R00336, EC 3.1.7.2). Catalysed by GTP diphosphokinase / guanosine-3',5'-bis(diphosphate) 3'-diphosphatase: MPR_1134.
* GDP <=> GTP. GTP + Pyruvate <=> GDP + Phosphoenolpyruvate (R00430, EC 2.7.1.40). Catalysed by pyruvate kinase: MPR_3522.
* GTP <=> 3',5'-Cyclic GMP. GTP <=> 3',5'-Cyclic GMP + Diphosphate (R00434, EC 4.6.1.1). Catalysed by adenylate cyclase: MPR_3549.
* Guanine <=> GMP. GMP + Diphosphate <=> Guanine + 5-Phospho-alpha-D-ribose 1-diphosphate (R01229, EC 2.4.2.22, 2.4.2.8). Catalysed by hypoxanthine phosphoribosyltransferase: MPR_3148; xanthine phosphoribosyltransferase: MPR_3086.
* Xanthine <=> Xanthosine 5'-phosphate. Xanthosine 5'-phosphate + Diphosphate <=> Xanthine + 5-Phospho-alpha-D-ribose 1-diphosphate (R02142, EC 2.4.2.22, 2.4.2.8). Catalysed by hypoxanthine phosphoribosyltransferase: MPR_3148; xanthine phosphoribosyltransferase: MPR_3086.
* Xanthosine 5'-phosphate <=> Xanthosine. Xanthosine 5'-phosphate + H2O <=> Xanthosine + Orthophosphate (R02719, EC 3.1.3.5). Catalysed by 5'/3'-nucleotidase: MPR_0371.
* Xanthosine <=> Xanthine. Xanthosine + Orthophosphate <=> Xanthine + alpha-D-Ribose 1-phosphate (R02297, EC 2.4.2.1). Catalysed by purine-nucleoside phosphorylase: MPR_0989.
* dGTP <=> dGMP. dGTP + H2O <=> dGMP + Diphosphate (R01855, EC 3.6.1.-). Catalysed by XTP/dITP diphosphohydrolase: MPR_1548.
* dGTP <=> Deoxyguanosine. dGTP + H2O <=> Deoxyguanosine + Triphosphate (R01856, EC 3.1.5.1). Catalysed by dGTPase: MPR_0482.
* Deoxyguanosine <=> dGMP. dGMP + H2O <=> Deoxyguanosine + Orthophosphate (R01968, EC 3.1.3.5). Catalysed by 5'/3'-nucleotidase: MPR_0371.
* Deoxyguanosine <=> Guanine. Deoxyguanosine + Orthophosphate <=> Guanine + 2-Deoxy-D-ribose 1-phosphate (R01969, EC 2.4.2.1). Catalysed by purine-nucleoside phosphorylase: MPR_0989.
* Dihydrofolate <=> Folate. Dihydrofolate + NAD+ <=> Folate + NADH + H+ (R02235, EC 1.5.1.3). Catalysed by dihydrofolate reductase: MPR_0648.
* Folate <=> Tetrahydrofolate. Tetrahydrofolate + 2 NAD+ <=> Folate + 2 NADH + 2 H+ (R00937, EC 1.5.1.3). Catalysed by dihydrofolate reductase: MPR_0648.
* Folinic acid <=> 5,10-Methenyltetrahydrofolate. ATP + Folinic acid + H+ <=> ADP + Orthophosphate + 5,10-Methenyltetrahydrofolate (R02301, EC 6.3.3.2). Catalysed by 5-formyltetrahydrofolate cyclo-ligase: MPR_0163.
* Tetrahydrofolate <=> 10-Formyltetrahydrofolate. L-Methionyl-tRNA + 10-Formyltetrahydrofolate <=> Tetrahydrofolate + N-Formylmethionyl-tRNA (R03940, EC 2.1.2.9). Catalysed by methionyl-tRNA formyltransferase: MPR_0860.
* Tetrahydrofolate <=> 5,10-Methenyltetrahydrofolate. 5'-Phosphoribosylglycinamide + 5,10-Methenyltetrahydrofolate + H2O <=> 5'-Phosphoribosyl-N-formylglycinamide + Tetrahydrofolate (R04326, EC 2.1.2.2). Catalysed by phosphoribosylglycinamide formyltransferase 1: MPR_3527.
* Folate <=> Tetrahydrofolate. Tetrahydrofolate + 2 NADP+ <=> Folate + 2 NADPH + 2 H+ (R00940, EC 1.5.1.3). Catalysed by dihydrofolate reductase: MPR_0648.
* Dihydrofolate <=> Folate. Dihydrofolate + NADP+ <=> Folate + NADPH + H+ (R02236, EC 1.5.1.3). Catalysed by dihydrofolate reductase: MPR_0648.
* L-Methionine <=> Methanethiol. O-Acetyl-L-homoserine + Methanethiol <=> L-Methionine + Acetate (R00651, EC 2.5.1.49). Catalysed by O-acetylhomoserine (thiol)-lyase: MPR_0307.
* Thiosulfate <=> Sulfite. Thiosulfate + Cyanide ion <=> Sulfite + Thiocyanate (R01931, EC 2.8.1.1). Catalysed by thiosulfate/3-mercaptopyruvate sulfurtransferase: MPR_1048; thiosulfate sulfurtransferase: MPR_2585.
* Adenosine <=> Adenine. Adenosine + Orthophosphate <=> Adenine + alpha-D-Ribose 1-phosphate (R01561, EC 2.4.2.1). Catalysed by purine-nucleoside phosphorylase: MPR_0989.
* AMP <=> Adenine. AMP + Diphosphate <=> Adenine + 5-Phospho-alpha-D-ribose 1-diphosphate (R00190, EC 2.4.2.7). Catalysed by adenine phosphoribosyltransferase: MPR_3628.
* ATP <=> 3',5'-Cyclic AMP. ATP <=> 3',5'-Cyclic AMP + Diphosphate (R00089, EC 4.6.1.1). Catalysed by adenylate cyclase: MPR_3549.
* dATP <=> dADP. dATP + Pyruvate <=> dADP + Phosphoenolpyruvate (R01138, EC 2.7.1.40). Catalysed by pyruvate kinase: MPR_3522.
* dADP <=> dAMP. ATP + dAMP <=> ADP + dADP (R01547, EC 2.7.4.3). Catalysed by adenylate kinase: MPR_3147.
* dAMP <=> Deoxyadenosine. dAMP + H2O <=> Deoxyadenosine + Orthophosphate (R02088, EC 3.1.3.5). Catalysed by 5'/3'-nucleotidase: MPR_0371.
* Deoxyadenosine <=> Adenine. Deoxyadenosine + Orthophosphate <=> Adenine + 2-Deoxy-D-ribose 1-phosphate (R02557, EC 2.4.2.1). Catalysed by purine-nucleoside phosphorylase: MPR_0989.
* dAMP <=> Deoxyadenosine. ATP + Deoxyadenosine <=> ADP + dAMP (R02089, EC 2.7.1.76). Catalysed by deoxyadenosine/deoxycytidine kinase: MPR_0650.
* L-Methionine <=> L-Methionine S-oxide. L-Methionine + Thioredoxin disulfide + H2O <=> L-Methionine S-oxide + Thioredoxin (R02025, EC 1.8.4.14). Catalysed by L-methionine (R)-S-oxide reductase: MPR_3298.
* Cob(I)yrinate a,c diamide <=> Adenosyl cobyrinate a,c diamide. Cob(I)yrinate a,c diamide + ATP <=> Adenosyl cobyrinate a,c diamide + Triphosphate (R05220, EC 2.5.1.17). Catalysed by cob(I)alamin adenosyltransferase: MPR_0789.
* 1-(5'-Phosphoribosyl)-5-amino-4-imidazolecarboxamide <=> 5-Amino-4-imidazolecarboxyamide. 1-(5'-Phosphoribosyl)-5-amino-4-imidazolecarboxamide + Diphosphate <=> 5-Amino-4-imidazolecarboxyamide + 5-Phospho-alpha-D-ribose 1-diphosphate (R04378, EC 2.4.2.7). Catalysed by adenine phosphoribosyltransferase: MPR_3628.
* Hypoxanthine <=> Deoxyinosine. Deoxyinosine + Orthophosphate <=> Hypoxanthine + 2-Deoxy-D-ribose 1-phosphate (R02748, EC 2.4.2.1). Catalysed by purine-nucleoside phosphorylase: MPR_0989.
* IMP <=> Hypoxanthine. IMP + Diphosphate <=> Hypoxanthine + 5-Phospho-alpha-D-ribose 1-diphosphate (R01132, EC 2.4.2.8). Catalysed by hypoxanthine phosphoribosyltransferase: MPR_3148.
* Dimethylallyl diphosphate <=> tRNA containing 6-isopentenyladenosine. Dimethylallyl diphosphate + tRNA adenine <=> Diphosphate + tRNA containing 6-isopentenyladenosine (R01122, EC 2.5.1.75). Catalysed by tRNA dimethylallyltransferase: MPR_2034.
* 3-Methyl-2-oxobutanoic acid <=> L-Valine. L-Valine + H2O + NAD+ <=> 3-Methyl-2-oxobutanoic acid + Ammonia + NADH + H+ (R01434, EC 1.4.1.9). Catalysed by leucine dehydrogenase: MPR_0506.
* 3-Methyl-2-oxobutanoic acid <=> [Dihydrolipoyllysine-residue (2-methylpropanoyl)transferase] S-(2-methylpropanoyl)dihydrolipoyllysine. 3-Methyl-2-oxobutanoic acid + Enzyme N6-(lipoyl)lysine <=> [Dihydrolipoyllysine-residue (2-methylpropanoyl)transferase] S-(2-methylpropanoyl)dihydrolipoyllysine + CO2 (R01701, EC 1.2.4.4). Catalysed by 2-oxoisovalerate dehydrogenase E1 component: MPR_1189.
* 2-Oxobutanoate <=> 2-(alpha-Hydroxypropyl)thiamine diphosphate. 2-Oxobutanoate + Thiamin diphosphate <=> 2-(alpha-Hydroxypropyl)thiamine diphosphate + CO2 (R10996, EC 1.2.4.4). Catalysed by 2-oxoisovalerate dehydrogenase E1 component: MPR_1189.
* 2-(alpha-Hydroxypropyl)thiamine diphosphate <=> Enzyme N6-(S-propyldihydrolipoyl)lysine. 2-(alpha-Hydroxypropyl)thiamine diphosphate + Enzyme N6-(lipoyl)lysine <=> Enzyme N6-(S-propyldihydrolipoyl)lysine + Thiamin diphosphate (R10997, EC 1.2.4.4). Catalysed by 2-oxoisovalerate dehydrogenase E1 component: MPR_1189.
* (S)-3-Methyl-2-oxopentanoic acid <=> L-Isoleucine. L-Isoleucine + NAD+ + H2O <=> (S)-3-Methyl-2-oxopentanoic acid + Ammonia + NADH + H+ (R02196, EC 1.4.1.9). Catalysed by leucine dehydrogenase: MPR_0506.
* (S)-3-Methyl-2-oxopentanoic acid <=> [Dihydrolipoyllysine-residue (2-methylpropanoyl)transferase] S-(2-methylbutanoyl)dihydrolipoyllysine. (S)-3-Methyl-2-oxopentanoic acid + Enzyme N6-(lipoyl)lysine <=> [Dihydrolipoyllysine-residue (2-methylpropanoyl)transferase] S-(2-methylbutanoyl)dihydrolipoyllysine + CO2 (R04225, EC 1.2.4.4). Catalysed by 2-oxoisovalerate dehydrogenase E1 component: MPR_1189.
* D-Fructose <=> D-Fructose 6-phosphate. ATP + D-Fructose <=> ADP + D-Fructose 6-phosphate (R00760, EC 2.7.1.4). Catalysed by fructokinase: MPR_0215.
* D-Fructose 1-phosphate <=> Glycerone phosphate. D-Fructose 1-phosphate <=> Glycerone phosphate + D-Glyceraldehyde (R02568, EC 4.1.2.13). Catalysed by fructose-bisphosphate aldolase, class II: MPR_0629.
* CTP <=> CMP. CTP + H2O <=> CMP + Diphosphate (R00515, EC 3.6.1.-). Catalysed by nucleoside triphosphate pyrophosphatase: MPR_1160.
* CMP <=> Cytidine. CMP + H2O <=> Cytidine + Orthophosphate (R00511, EC 3.1.3.5). Catalysed by 5'/3'-nucleotidase: MPR_0371.
* Cytidine <=> Uridine. Cytidine + H2O <=> Uridine + Ammonia (R01878, EC 3.5.4.5). Catalysed by cytidine deaminase: MPR_1512, MPR_2989.
* CMP <=> Cytidine. ATP + Cytidine <=> ADP + CMP (R00513, EC 2.7.1.48). Catalysed by uridine kinase: MPR_0748.
* CMP <=> Cytidine. UTP + Cytidine <=> UDP + CMP (R00516). Catalysed by uridine kinase: MPR_0748.
* CMP <=> Cytidine. GTP + Cytidine <=> GDP + CMP (R00517, EC 2.7.1.48). Catalysed by uridine kinase: MPR_0748.
* CMP <=> Cytidine. dATP + Cytidine <=> dADP + CMP (R01548). Catalysed by uridine kinase: MPR_0748.
* CMP <=> Cytidine. dGTP + Cytidine <=> dGDP + CMP (R02091). Catalysed by uridine kinase: MPR_0748.
* CMP <=> Cytidine. dCTP + Cytidine <=> dCDP + CMP (R02371). Catalysed by uridine kinase: MPR_0748.
* CMP <=> Cytidine. dUTP + Cytidine <=> dUDP + CMP (R02372). Catalysed by uridine kinase: MPR_0748.
* CDP <=> CMP. ATP + CMP <=> ADP + CDP (R00512, EC 2.7.4.25). Catalysed by CMP/dCMP kinase: MPR_2818.
* dUMP <=> dCMP. dCMP + H2O <=> dUMP + Ammonia (R01663, EC 3.5.4.12). Catalysed by dCMP deaminase: MPR_0201.
* L-Serine <=> Dehydroalanine. L-Serine <=> Dehydroalanine + H2O (R00590, EC 4.3.1.17). Catalysed by L-serine dehydratase: MPR_1054.
* L-Serine <=> L-Cysteine. L-Serine + Hydrogen sulfide <=> L-Cysteine + H2O (R00891, EC 4.2.1.22). Catalysed by cystathionine beta-synthase: MPR_0888.
* L-Serine <=> 5,10-Methylenetetrahydromethanopterin. L-Serine + 5,6,7,8-Tetrahydromethanopterin <=> 5,10-Methylenetetrahydromethanopterin + Glycine + H2O (R09099, EC 2.1.2.1). Catalysed by glycine hydroxymethyltransferase: MPR_1480, MPR_1649.
* Chitobiose <=> N-Acetyl-D-glucosamine. Chitobiose + H2O <=> 2 N-Acetyl-D-glucosamine (R00022, EC 3.2.1.52). Catalysed by beta-N-acetylhexosaminidase: MPR_1409.
* Uroporphyrinogen I <=> Coproporphyrinogen I. Uroporphyrinogen I <=> Coproporphyrinogen I + 4 CO2 (R04972, EC 4.1.1.37). Catalysed by uroporphyrinogen decarboxylase: MPR_3471.
* Heme <=> Heme O. Heme + H2O + trans,trans-Farnesyl diphosphate <=> Heme O + Diphosphate (R07411, EC 2.5.1.141). Catalysed by heme o synthase: MPR_0541.
* Heme O <=> Heme A. Heme O + H2O + 2 Acceptor <=> Heme A + 2 Reduced acceptor (R07412, EC 1.17.99.9). Catalysed by heme a synthase: MPR_1836.
* Hydroxyproline <=> L-1-Pyrroline-3-hydroxy-5-carboxylate. Hydroxyproline + NAD+ <=> L-1-Pyrroline-3-hydroxy-5-carboxylate + NADH + H+ (R03291, EC 1.5.1.2). Catalysed by pyrroline-5-carboxylate reductase: MPR_1607.
* Hydroxyproline <=> L-1-Pyrroline-3-hydroxy-5-carboxylate. Hydroxyproline + NADP+ <=> L-1-Pyrroline-3-hydroxy-5-carboxylate + NADPH + H+ (R03293, EC 1.5.1.2). Catalysed by pyrroline-5-carboxylate reductase: MPR_1607.
* alpha-D-Ribose 1-phosphate <=> D-Ribose 5-phosphate (R01057, EC 5.4.2.2). Catalysed by phosphoglucomutase: MPR_2785.
* UMP <=> UTP. UTP + H2O <=> UMP + Diphosphate (R00662, EC 3.6.1.-). Catalysed by nucleoside triphosphate pyrophosphatase: MPR_1160.
* UMP <=> Uridine. UMP + H2O <=> Uridine + Orthophosphate (R00963, EC 3.1.3.5). Catalysed by 5'/3'-nucleotidase: MPR_0371.
* UMP <=> Uracil. UMP + Diphosphate <=> Uracil + 5-Phospho-alpha-D-ribose 1-diphosphate (R00966, EC 2.4.2.9). Catalysed by uracil phosphoribosyltransferase: MPR_3631; pyrimidine operon attenuation protein / uracil phosphoribosyltransferase: MPR_2346, MPR_2853.
* UMP <=> Uridine. UTP + Uridine <=> UDP + UMP (R00967). Catalysed by uridine kinase: MPR_0748.
* UMP <=> Uridine. GTP + Uridine <=> GDP + UMP (R00968, EC 2.7.1.48). Catalysed by uridine kinase: MPR_0748.
* UMP <=> Uridine. ITP + Uridine <=> IDP + UMP (R00970). Catalysed by uridine kinase: MPR_0748.
* UMP <=> Uridine. dGTP + Uridine <=> dGDP + UMP (R01880). Catalysed by uridine kinase: MPR_0748.
* UMP <=> Uridine. dTTP + Uridine <=> dTDP + UMP (R02097). Catalysed by uridine kinase: MPR_0748.
* UMP <=> Uridine. dCTP + Uridine <=> dCDP + UMP (R02327). Catalysed by uridine kinase: MPR_0748.
* UMP <=> Uridine. dUTP + Uridine <=> dUDP + UMP (R02332). Catalysed by uridine kinase: MPR_0748.
* Thiamin diphosphate <=> Thiamin monophosphate. Thiamin diphosphate + H2O <=> Thiamin monophosphate + Orthophosphate (R00615, EC 3.6.1.-). Catalysed by ribosome biogenesis GTPase / thiamine phosphate phosphatase: MPR_0660.
* Thiamin diphosphate <=> Thiamin triphosphate. Thiamin diphosphate + ADP <=> Thiamin triphosphate + AMP (R11319, EC 2.7.4.3). Catalysed by adenylate kinase: MPR_3147.
* 1-Phosphatidyl-D-myo-inositol <=> Inositol 1-phosphate. 1-Phosphatidyl-D-myo-inositol + H2O <=> Inositol 1-phosphate + 1,2-Diacyl-sn-glycerol (R03332, EC 3.1.4.3). Catalysed by phospholipase C: MPR_2859.
* Menaquinone <=> Menaquinol. Menaquinone + H+ + NADH <=> Menaquinol + NAD+ (R02964, EC 1.6.5.2). Catalysed by NAD(P)H dehydrogenase (quinone): MPR_0854, MPR_1417; NAD(P)H dehydrogenase (quinone): MPR_3659; NAD(P)H dehydrogenase (quinone): MPR_1652.
* 2-Polyprenyl-6-methoxy-1,4-benzoquinone <=> 2-Polyprenyl-3-methyl-6-methoxy-1,4-benzoquinone. 2-Polyprenyl-6-methoxy-1,4-benzoquinone + S-Adenosyl-L-methionine <=> 2-Polyprenyl-3-methyl-6-methoxy-1,4-benzoquinone + S-Adenosyl-L-homocysteine (R08774). Catalysed by demethylmenaquinone methyltransferase / 2-methoxy-6-polyprenyl-1,4-benzoquinol methylase: MPR_0633.
* meso-2,6-Diaminoheptanedioate <=> UDP-N-acetylmuramoyl-L-alanyl-gamma-D-glutamyl-meso-2,6-diaminopimelate. ATP + UDP-N-acetylmuramoyl-L-alanyl-D-glutamate + meso-2,6-Diaminoheptanedioate <=> ADP + Orthophosphate + UDP-N-acetylmuramoyl-L-alanyl-gamma-D-glutamyl-meso-2,6-diaminopimelate (R02788, EC 6.3.2.13). Catalysed by UDP-N-acetylmuramoyl-L-alanyl-D-glutamate--2,6-diaminopimelate ligase: MPR_3322.
* UDP-N-acetylmuramoyl-L-alanyl-gamma-D-glutamyl-meso-2,6-diaminopimelate <=> UDP-N-acetylmuramoyl-L-alanyl-D-glutamyl-6-carboxy-L-lysyl-D-alanyl-D-alanine. ATP + UDP-N-acetylmuramoyl-L-alanyl-gamma-D-glutamyl-meso-2,6-diaminopimelate + D-Alanyl-D-alanine <=> ADP + Orthophosphate + UDP-N-acetylmuramoyl-L-alanyl-D-glutamyl-6-carboxy-L-lysyl-D-alanyl-D-alanine (R04617, EC 6.3.2.10). Catalysed by Alr-MurF fusion protein: MPR_3399; UDP-N-acetylmuramoyl-tripeptide--D-alanyl-D-alanine ligase: MPR_2992.
* UDP-N-acetylmuramoyl-L-alanyl-D-glutamyl-6-carboxy-L-lysyl-D-alanyl-D-alanine <=> Undecaprenyl-diphospho-N-acetylmuramoyl-L-alanyl-D-glutamyl-meso-2,6-diaminopimeloyl-D-alanyl-D-alanine. UDP-N-acetylmuramoyl-L-alanyl-D-glutamyl-6-carboxy-L-lysyl-D-alanyl-D-alanine + di-trans,poly-cis-Undecaprenyl phosphate <=> UMP + Undecaprenyl-diphospho-N-acetylmuramoyl-L-alanyl-D-glutamyl-meso-2,6-diaminopimeloyl-D-alanyl-D-alanine (R05630, EC 2.7.8.13). Catalysed by phospho-N-acetylmuramoyl-pentapeptide-transferase: MPR_3321.
* Undecaprenyl-diphospho-N-acetylmuramoyl-L-alanyl-D-glutamyl-meso-2,6-diaminopimeloyl-D-alanyl-D-alanine <=> Undecaprenyl-diphospho-N-acetylmuramoyl-(N-acetylglucosamine)-L-alanyl-D-glutamyl-meso-2,6-diaminopimeloyl-D-alanyl-D-alanine. Undecaprenyl-diphospho-N-acetylmuramoyl-L-alanyl-D-glutamyl-meso-2,6-diaminopimeloyl-D-alanyl-D-alanine + UDP-N-acetyl-alpha-D-glucosamine <=> Undecaprenyl-diphospho-N-acetylmuramoyl-(N-acetylglucosamine)-L-alanyl-D-glutamyl-meso-2,6-diaminopimeloyl-D-alanyl-D-alanine + UDP (R05032, EC 2.4.1.227). Catalysed by UDP-N-acetylglucosamine--N-acetylmuramyl-(pentapeptide) pyrophosphoryl-undecaprenol N-acetylglucosamine transferase: MPR_3318.
* D-Glucuronolactone <=> D-Glucarate. D-Glucuronolactone + NAD+ + 2 H2O <=> D-Glucarate + NADH + H+ (R02957, EC 1.2.1.3). Catalysed by aldehyde dehydrogenase (NAD+): MPR_1482.
* O-Succinyl-L-homoserine <=> L-Homocysteine. O-Succinyl-L-homoserine + Hydrogen sulfide <=> L-Homocysteine + Succinate (R01288, EC 2.5.1.-). Catalysed by O-succinylhomoserine sulfhydrylase: MPR_0303.
* Indole-3-acetaldehyde <=> Indole-3-acetate. Indole-3-acetaldehyde + NAD+ + H2O <=> Indole-3-acetate + NADH + H+ (R02678, EC 1.2.1.3). Catalysed by aldehyde dehydrogenase (NAD+): MPR_1482.
* L-Formylkynurenine <=> Formylanthranilate. L-Formylkynurenine + H2O <=> Formylanthranilate + L-Alanine (R03936, EC 3.7.1.3). Catalysed by kynureninase: MPR_0676, MPR_1698.
* Formylanthranilate <=> Anthranilate. Formylanthranilate + H2O <=> Formate + Anthranilate (R00988, EC 3.5.1.9). Catalysed by arylformamidase: MPR_0339.
* Anthranilate <=> L-Kynurenine. L-Kynurenine + H2O <=> Anthranilate + L-Alanine (R00987, EC 3.7.1.3). Catalysed by kynureninase: MPR_0676, MPR_1698.
* 3-Hydroxyanthranilate <=> Cinnavalininate. 2 3-Hydroxyanthranilate + 4 Oxygen <=> Cinnavalininate + 2 Superoxide + 2 Hydrogen peroxide + 2 H+ (R02670, EC 1.11.1.6). Catalysed by catalase: MPR_0964, MPR_2494.
* Nicotinate D-ribonucleotide <=> Nicotinate. Nicotinate D-ribonucleotide + Diphosphate + ADP + Orthophosphate <=> Nicotinate + 5-Phospho-alpha-D-ribose 1-diphosphate + ATP + H2O + H+ (R01724, EC 6.3.4.21). Catalysed by nicotinate phosphoribosyltransferase: MPR_2788.
* Nicotinate <=> Nicotinamide. Nicotinamide + H2O <=> Nicotinate + Ammonia (R01268, EC 3.5.1.19). Catalysed by nicotinamidase/pyrazinamidase: MPR_1825.
* Nicotinate D-ribonucleotide <=> Nicotinate D-ribonucleoside. Nicotinate D-ribonucleotide + H2O <=> Nicotinate D-ribonucleoside + Orthophosphate (R03346, EC 3.1.3.5). Catalysed by 5'/3'-nucleotidase: MPR_0371.
* Nicotinate D-ribonucleoside <=> Nicotinate. Nicotinate D-ribonucleoside + Orthophosphate <=> Nicotinate + alpha-D-Ribose 1-phosphate + H+ (R02295, EC 2.4.2.1). Catalysed by purine-nucleoside phosphorylase: MPR_0989.
* NAD+ <=> NADP+. ATP + NAD+ <=> ADP + NADP+ (R00104, EC 2.7.1.23). Catalysed by NAD+ kinase: MPR_0562.
* NAD+ <=> Nicotinamide. NAD+ + Histone N6-acetyl-L-lysine + H2O <=> Nicotinamide + Histone-L-lysine + O-Acetyl-ADP-ribose + H+ (R10633, EC 2.3.1.286). Catalysed by NAD-dependent protein deacetylase/lipoamidase: MPR_2549.
* NAD+ <=> Nicotinamide. NAD+ + Protein N6-acetyl-L-lysine + H2O <=> Nicotinamide + Protein lysine + O-Acetyl-ADP-ribose + H+ (R10634, EC 2.3.1.286). Catalysed by NAD-dependent protein deacetylase/lipoamidase: MPR_2549.
* dGDP <=> dGTP. dGTP + Pyruvate <=> dGDP + Phosphoenolpyruvate (R01858, EC 2.7.1.40). Catalysed by pyruvate kinase: MPR_3522.
* dGDP <=> dGMP. ATP + dGMP <=> ADP + dGDP (R02090, EC 2.7.4.8). Catalysed by guanylate kinase: MPR_0077.
* dCDP <=> dCMP. ATP + dCMP <=> ADP + dCDP (R01665, EC 2.7.4.25). Catalysed by CMP/dCMP kinase: MPR_2818.
* 4-Methyl-2-oxopentanoate <=> L-Leucine. L-Leucine + H2O + NAD+ <=> 4-Methyl-2-oxopentanoate + Ammonia + NADH + H+ (R01088, EC 1.4.1.9). Catalysed by leucine dehydrogenase: MPR_0506.
* Links Enzyme N6-(lipoyl)lysine + 4-Methyl-2-oxopentanoate and [Dihydrolipoyllysine-residue (2-methylpropanoyl)transferase] S-(3-methylbutanoyl)dihydrolipoyllysine. 4-Methyl-2-oxopentanoate + Enzyme N6-(lipoyl)lysine <=> [Dihydrolipoyllysine-residue (2-methylpropanoyl)transferase] S-(3-methylbutanoyl)dihydrolipoyllysine + CO2 (R01702, EC 1.2.4.4). Catalysed by 2-oxoisovalerate dehydrogenase E1 component: MPR_1189.
* L-Alanine <=> Pyruvate. L-Alanine + NAD+ + H2O <=> Pyruvate + Ammonia + NADH + H+ (R00396, EC 1.4.1.1). Catalysed by alanine dehydrogenase: MPR_1553.
* L-Alanine <=> D-Alanine (R00401, EC 5.1.1.1). Catalysed by Alr-MurF fusion protein: MPR_3399.
* Indole <=> L-Tryptophan. L-Serine + Indole <=> L-Tryptophan + H2O (R00674, EC 4.2.1.20). Catalysed by tryptophan synthase alpha chain: MPR_0208; tryptophan synthase beta chain: MPR_0209, MPR_2797.
